Oxidative Phosphorylation in Mucispirillum schaedleri ASF457
Subsystem of EMBL GEMs Mucispirillum schaedleri ASF457, a genome-scale metabolic model of Mucispirillum schaedleri ASF457. It holds 12 reactions and 11 genes.
The model file names no subsystems; reactions are grouped by the subsystem or pathway that their identifiers have in BiGG, VMH, KEGG or MetaCyc, so a group may be only a fragment of its pathway.

1. Glycerol-3-phosphate dehydrogenase (ubiquinone-8) (G3PD5)
   Glycerol 3-phosphate + Ubiquinone-8 => Dihydroxyacetone phosphate + Ubiquinol-8  (cytosol)
   Genes: (WP_023276448.1 and WP_081700838.1) or (WP_023276448.1 and WP_023276450.1 and WP_081700838.1)

2. Hydrogenase (ubiquinone-8: 2 protons) (HYD1)
   2 H+ [cytosol] + H2 [cytosol] + Ubiquinone-8 [cytosol] => Ubiquinol-8 [cytosol] + 2 H+ [extracellular space]
   Genes: WP_023275850.1 and WP_040636865.1

3. Hydrogenase (ubiquinone-8: 2 protons) (periplasm) (HYD1pp)
   2 H+ [cytosol] + H2 [cytosol] + Ubiquinone-8 [cytosol] => Ubiquinol-8 [cytosol] + 2 H+ [periplasm]
   Genes: (WP_023275850.1 and WP_040636865.1) or (WP_023275848.1 and WP_023275849.1 and WP_023275850.1 and WP_040636865.1)

4. Thioredoxin reductase (NADPH) (TRDR), EC 1.8.1.9
   H+ + NADPH + Oxidized thioredoxin => NADP+ + Reduced thioredoxin  (cytosol)
   Genes: WP_023276474.1 or WP_081700873.1

5. Dimethyl sulfoxide reductase (Demethylmenaquinol 8) (DMSOR2e)
   2-Demethylmenaquinol 8 [cytosol] + Dimethyl sulfoxide [extracellular space] => 2-Demethylmenaquinone 8 [cytosol] + Dimethyl sulfide [extracellular space] + H2O [extracellular space]

6. Glycerol-3-phosphate dehydrogenase (demethylmenaquinone-8) (G3PD7), EC 1.1.99.5
   2-Demethylmenaquinone 8 + Glycerol 3-phosphate => 2-Demethylmenaquinol 8 + Dihydroxyacetone phosphate  (cytosol)
   Genes: (WP_023276448.1 and WP_081700838.1) or (WP_023276448.1 and WP_023276450.1 and WP_081700838.1)

7. Hydrogenase (Demethylmenaquinone-8: 2 protons) (HYD3), EC 1.18.99.1
   2-Demethylmenaquinone 8 [cytosol] + 2 H+ [cytosol] + H2 [cytosol] => 2-Demethylmenaquinol 8 [cytosol] + 2 H+ [extracellular space]
   Genes: WP_023275850.1 and WP_040636865.1

8. Hydrogenase (Demethylmenaquinone-8: 2 protons) (periplasm) (HYD3pp), EC 1.18.99.1
   2-Demethylmenaquinone 8 [cytosol] + 2 H+ [cytosol] + H2 [cytosol] => 2-Demethylmenaquinol 8 [cytosol] + 2 H+ [periplasm]
   Genes: (WP_023275850.1 and WP_040636865.1) or (WP_023275848.1 and WP_023275849.1 and WP_023275850.1 and WP_040636865.1)

9. Glycerol-3-phosphate dehydrogenase (menaquinone-8) (G3PD6)
   Glycerol 3-phosphate + Menaquinone 8 => Dihydroxyacetone phosphate + Menaquinol 8  (cytosol)
   Genes: (WP_023276448.1 and WP_081700838.1) or (WP_023276448.1 and WP_023276450.1 and WP_081700838.1)

10. Trithionate Reductase (TTONR1pp)
   Menaquinol 8 [cytosol] + Trithionate [periplasm] => 4 H+ [cytosol] + Menaquinone 8 [cytosol] + Sulfite [periplasm] + Thiosulfate [periplasm]

11. Hydrogenase (menaquinone8: 2 protons) (periplasm) (HYD2pp)
   2 H+ [cytosol] + H2 [cytosol] + Menaquinone 8 [cytosol] => Menaquinol 8 [cytosol] + 2 H+ [periplasm]
   Genes: (WP_023275850.1 and WP_040636865.1) or (WP_023275848.1 and WP_023275849.1 and WP_023275850.1 and WP_040636865.1)

12. NADPH Quinone Reductase (Menaquinone-8) (NADPHQR3)
   H+ + Menaquinone 8 + NADPH => Menaquinol 8 + NADP+  (cytosol)
   Genes: WP_023275323.1 and WP_023275324.1

Genes: WP_023276448.1, WP_081700838.1, WP_023276450.1, WP_023275850.1, WP_040636865.1, WP_023275848.1, WP_023275849.1, WP_023275323.1, WP_023275324.1, WP_023276474.1, WP_081700873.1